Transport in Eubacterium brachy ATCC 33089
Subsystem of EMBL GEMs Eubacterium brachy ATCC 33089, a genome-scale metabolic model of Eubacterium brachy ATCC 33089. It holds 43 reactions and 33 genes.
The model file names no subsystems; reactions are grouped by the subsystem or pathway that their identifiers have in BiGG, VMH, KEGG or MetaCyc, so a group may be only a fragment of its pathway.

1. 2 Phosphoglycolate transport inout via proton symport (2PGLYCt6)
   H+ [extracellular space] + 2-Phosphoglycolate [extracellular space] <=> 2-Phosphoglycolate [cytosol] + H+ [cytosol]

2. 3  AMP transport inout via proton symport (3AMPt6)
   3'-AMP [extracellular space] + H+ [extracellular space] <=> H+ [cytosol] + 3'-AMP [cytosol]

3. 3  CMP transport in via proton symport (3CMPt6)
   3'-cmp [extracellular space] + H+ [extracellular space] <=> H+ [cytosol] + 3'-cmp [cytosol]

4. Calcium efflux  via ABC system (CA2abc1), EC 3.6.3, 3.6.3.8
   ATP [cytosol] + Calcium [cytosol] + H2O [cytosol] => ADP [cytosol] + H+ [cytosol] + Phosphate [cytosol] + Calcium [extracellular space]
   Genes: WP_023152587.1

5. Cadmium transport out via ABC system (CD2abc1), EC 3.6.3.46
   ATP [cytosol] + Cadmium [cytosol] + H2O [cytosol] => ADP [cytosol] + H+ [cytosol] + Phosphate [cytosol] + Cadmium [extracellular space]
   Genes: WP_023153389.1 or WP_040467745.1

6. Citrate transport in via Zn complex (CITt15)
   Citrate [extracellular space] + H+ [extracellular space] + Zinc [extracellular space] => Citrate [cytosol] + H+ [cytosol] + Zinc [cytosol]

7. COAt
   CoA [extracellular space] <=> CoA [cytosol]

8. Copper export via ATPase (Cut1), EC 3.6.3.4
   ATP [cytosol] + Cu2+ [cytosol] + H2O [cytosol] => ADP [cytosol] + H+ [cytosol] + Phosphate [cytosol] + Cu2+ [extracellular space]
   Genes: WP_023153309.1

9. Cys Gly transport in via symport (CYSGLYt2ir)
   Cys-Gly [extracellular space] + H+ [extracellular space] => Cys-Gly [cytosol] + H+ [cytosol]

10. D-alanine transport via proton symport (DALAt2r)
   D-Alanine [extracellular space] + H+ [extracellular space] <=> D-Alanine [cytosol] + H+ [cytosol]
   Genes: WP_023153379.1 or WP_023153614.1

11. Dodecanoate transport via proton symport (DDCAt2pp)
   Dodecanoate (n-C12:0) [periplasm] + H+ [periplasm] => Dodecanoate (n-C12:0) [cytosol] + H+ [cytosol]

12. D-serine transport via proton symport (DSERt2)
   H+ [extracellular space] + D-Serine [extracellular space] <=> H+ [cytosol] + D-Serine [cytosol]
   Genes: WP_023153379.1

13. Fructose 6 phosphate transport via phosphate antiport (F6Pt6_2)
   2 Phosphate [cytosol] + D-Fructose 6-phosphate [extracellular space] => D-Fructose 6-phosphate [cytosol] + 2 Phosphate [extracellular space]

14. Iron (II) transport via ABC system (FE2abc)
   ATP [cytosol] + H2O [cytosol] + Fe2+ [extracellular space] => ADP [cytosol] + Fe2+ [cytosol] + H+ [cytosol] + Phosphate [cytosol]
   Genes: WP_023152526.1 or WP_023153561.1 or WP_023153642.1 or (WP_023152571.1 and WP_040467128.1) or (WP_023153641.1 and WP_023153642.1)

15. Iron (III) transport via ABC system (FE3abc), EC 3.6.3.30
   ATP [cytosol] + H2O [cytosol] + Fe3+ [extracellular space] => ADP [cytosol] + Fe3+ [cytosol] + H+ [cytosol] + Phosphate [cytosol]
   Genes: WP_023152571.1 and WP_040467128.1

16. Folate transport via proton simport (FOLt)
   H+ [extracellular space] + Folate [extracellular space] <=> H+ [cytosol] + Folate [cytosol]

17. L-glutamate transport via ABC system (GLUabc), EC 3.6.3.21
   ATP [cytosol] + H2O [cytosol] + L-Glutamate [extracellular space] => ADP [cytosol] + L-Glutamate [cytosol] + H+ [cytosol] + Phosphate [cytosol]
   Genes: WP_023153371.1 and WP_023153372.1

18. Glycine betaine transport via proton symport, reversible (GLYBt2r)
   Glycine betaine [extracellular space] + H+ [extracellular space] <=> Glycine betaine [cytosol] + H+ [cytosol]

19. L histidine reversible transport via proton symport (HISt2r)
   H+ [extracellular space] + L-Histidine [extracellular space] <=> H+ [cytosol] + L-Histidine [cytosol]

20. Indoleacetaldehyde transport  extracellular (ID3ACALDt)
   Indole 3 acetaldehyde [cytosol] <=> Indole 3 acetaldehyde [extracellular space]

21. L isoleucine reversible transport via proton symport (ILEt2r)
   H+ [extracellular space] + L-Isoleucine [extracellular space] <=> H+ [cytosol] + L-Isoleucine [cytosol]
   Genes: WP_023152501.1 or WP_023153248.1

22. L leucine reversible transport via proton symport (LEUt2r)
   H+ [extracellular space] + L-Leucine [extracellular space] <=> H+ [cytosol] + L-Leucine [cytosol]
   Genes: WP_023152501.1 or WP_023153248.1

23. L-leucine transport in via sodium symport (LEUt4rpp)
   L-Leucine [periplasm] + Sodium [periplasm] <=> L-Leucine [cytosol] + Sodium [cytosol]
   Genes: WP_023153248.1

24. Malate HNa lactate antiporter (MALt10)
   L-Lactate [cytosol] + Sodium [cytosol] + 2 H+ [extracellular space] + L-Malate [extracellular space] => 2 H+ [cytosol] + L-Malate [cytosol] + L-Lactate [extracellular space] + Sodium [extracellular space]
   Genes: WP_023152599.1

25. L malate reversible transport via proton symport (MALt2r)
   H+ [extracellular space] + L-Malate [extracellular space] <=> H+ [cytosol] + L-Malate [cytosol]

26. MAN1P transport inout via proton symport (MAN1Pt6)
   H+ [extracellular space] + D-Mannose 1-phosphate [extracellular space] <=> H+ [cytosol] + D-Mannose 1-phosphate [cytosol]

27. MAN6P transport inout via proton symport (MAN6Pt6)
   H+ [extracellular space] + D-Mannose 6-phosphate [extracellular space] <=> H+ [cytosol] + D-Mannose 6-phosphate [cytosol]

28. Magnesium transport via ABC system (MG2abc), EC 3.6.3.2
   ATP [cytosol] + H2O [cytosol] + Magnesium [extracellular space] => ADP [cytosol] + H+ [cytosol] + Magnesium [cytosol] + Phosphate [cytosol]
   Genes: WP_040467233.1

29. Magnesium transport in/out via permease (no H+) (MGt5)
   Magnesium [extracellular space] => Magnesium [cytosol]
   Genes: WP_023152461.1

30. L phenylalanine reversible transport via proton symport (PHEt2r)
   H+ [extracellular space] + L-Phenylalanine [extracellular space] <=> H+ [cytosol] + L-Phenylalanine [cytosol]

31. Phosphate transport in/out via three Na+ symporter (PIt7)
   3 Sodium [extracellular space] + Phosphate [extracellular space] => 3 Sodium [cytosol] + Phosphate [cytosol]
   Genes: WP_040467399.1

32. Riboflavin transport in via proton symport (RIBFLVt2)
   H+ [extracellular space] + Riboflavin [extracellular space] => H+ [cytosol] + Riboflavin [cytosol]
   Genes: WP_023153141.1

33. Ferredoxin:NAD oxidoreductase ( 2 protons traslocation) (RNF)
   3 H+ [cytosol] + NAD+ [cytosol] + Ferredoxin (reduced form 4:2) [cytosol] => NADH [cytosol] + 2 H+ [extracellular space] + Ferredoxin (oxidized form 4:2) [cytosol]
   Genes: WP_023153048.1 and WP_023153049.1 and WP_023153050.1 and WP_023153052.1 and WP_023153053.1 and WP_023153474.1

34. Sulfur diffusion (St)
   Sulfur [extracellular space] <=> Sulfur [cytosol]
   Genes: none (spontaneous)

35. L threonine reversible transport via proton symport (THRt2r)
   H+ [extracellular space] + L-Threonine [extracellular space] <=> H+ [cytosol] + L-Threonine [cytosol]
   Genes: WP_084525942.1

36. L tryptophan reversible transport via proton symport (TRPt2r)
   H+ [extracellular space] + L-Tryptophan [extracellular space] <=> H+ [cytosol] + L-Tryptophan [cytosol]

37. Tetradecanoate transport via proton symport (TTDCAt2pp)
   H+ [periplasm] + Tetradecanoate (n-C14:0) [periplasm] => H+ [cytosol] + Tetradecanoate (n-C14:0) [cytosol]

38. Uracil transport in via proton symport (URAt2)
   H+ [extracellular space] + Uracil [extracellular space] => H+ [cytosol] + Uracil [cytosol]
   Genes: WP_023152815.1

39. L valine reversible transport via proton symport (VALt2r)
   H+ [extracellular space] + L-Valine [extracellular space] <=> H+ [cytosol] + L-Valine [cytosol]
   Genes: WP_023152501.1 or WP_023153248.1

40. Cobalt transport via ABC system (COabc)
   ATP [cytosol] + H2O [cytosol] + Co2+ [extracellular space] => ADP [cytosol] + Co2+ [cytosol] + H+ [cytosol] + Phosphate [cytosol]
   Genes: WP_023152303.1 and WP_023152304.1 and WP_040467248.1

41. Cobalt (Co+2) transport via diffusion (extracellular to cytoplasm) (COBALTt5)
   Co2+ [cytosol] <=> Co2+ [extracellular space]

42. Nitrite transport in via proton symport, reversible (NO2t2r)
   H+ [extracellular space] + Nitrite [extracellular space] <=> H+ [cytosol] + Nitrite [cytosol]
   Genes: WP_071787568.1

43. Nitrate transport in via nitrite antiport (NO3t7)
   Nitrite [cytosol] + Nitrate [extracellular space] => Nitrate [cytosol] + Nitrite [extracellular space]

Genes: WP_023152587.1, WP_023153389.1, WP_040467745.1, WP_023152303.1, WP_023152304.1, WP_040467248.1, WP_023153309.1, WP_023153379.1, WP_023153614.1, WP_023152526.1, WP_023153561.1, WP_023153642.1, WP_023152571.1, WP_040467128.1, WP_023153641.1, WP_023153371.1, WP_023153372.1, WP_023152501.1, WP_023153248.1, WP_023152599.1, WP_040467233.1, WP_023152461.1, WP_071787568.1, WP_040467399.1, WP_023153141.1, WP_023153048.1, WP_023153049.1, WP_023153050.1, WP_023153052.1, WP_023153053.1, WP_023153474.1, WP_084525942.1, WP_023152815.1